Pathway: Microbial metabolism in diverse environments - Xanthomonas sp. ISO98C4
KEGG pathway xan01120
Organism: Xanthomonas sp. ISO98C4 (Prokaryotes > Bacteria > other Gammaproteobacteria > Xanthomonas)
Projected from a reference pathway through KEGG orthologs, so not all of it need apply to this organism.
Only part of this genome's gene assignments is listed here.
Class: Pathway map

[Pentose phosphate pathway, non-oxidative phase, fructose-6P => ribose-5P (module M00007, complete in this genome)]
Step 1: D-Fructose 6-phosphate + D-Glyceraldehyde 3-phosphate <=> D-Erythrose 4-phosphate + D-Xylulose 5-phosphate (R01067, EC 2.2.1.1). Catalysed by transketolase: AC801_17075.
Step 2: D-Erythrose 4-phosphate + D-Fructose 6-phosphate <=> Sedoheptulose 7-phosphate + D-Glyceraldehyde 3-phosphate. Reaction R08575.
Step 3: Sedoheptulose 7-phosphate + D-Glyceraldehyde 3-phosphate <=> D-Ribose 5-phosphate + D-Xylulose 5-phosphate (R01641, EC 2.2.1.1). Catalysed by transketolase: AC801_17075.
Step 4: D-Xylulose 5-phosphate <=> D-Ribulose 5-phosphate. Reaction R01529.
Step 5: D-Ribulose 5-phosphate <=> D-Ribose 5-phosphate. D-Ribose 5-phosphate <=> D-Ribulose 5-phosphate (R01056, EC 5.3.1.6). Catalysed by ribose 5-phosphate isomerase B: AC801_00670.

[Entner-Doudoroff pathway, glucose-6P => glyceraldehyde-3P + pyruvate (module M00008, complete in this genome)]
Step 1: beta-D-Glucose 6-phosphate <=> D-Glucono-1,5-lactone 6-phosphate. beta-D-Glucose 6-phosphate + NADP+ <=> D-Glucono-1,5-lactone 6-phosphate + NADPH + H+ (R02736, EC 1.1.1.363, 1.1.1.49). Catalysed by glucose-6-phosphate 1-dehydrogenase: AC801_20260.
Step 2: D-Glucono-1,5-lactone 6-phosphate <=> 6-Phospho-D-gluconate. D-Glucono-1,5-lactone 6-phosphate + H2O <=> 6-Phospho-D-gluconate (R02035, EC 3.1.1.31). Catalysed by 6-phosphogluconolactonase: AC801_11435.
Step 3: 6-Phospho-D-gluconate <=> 2-Dehydro-3-deoxy-6-phospho-D-gluconate. Reaction R02036.
Step 4: 2-Dehydro-3-deoxy-6-phospho-D-gluconate <=> D-Glyceraldehyde 3-phosphate + Pyruvate. Reaction R05605.

[Assimilatory sulfate reduction, sulfate => H2S (module M00176, complete in this genome)]
Step 1: Sulfate <=> Adenylyl sulfate. ATP + Sulfate <=> Diphosphate + Adenylyl sulfate (R00529, EC 2.7.7.4). Catalysed by bifunctional enzyme CysN/CysC: AC801_16820; sulfate adenylyltransferase subunit 2: AC801_16825.
Step 2: Adenylyl sulfate <=> 3'-Phosphoadenylyl sulfate. ATP + Adenylyl sulfate <=> ADP + 3'-Phosphoadenylyl sulfate (R00509, EC 2.7.1.25). Catalysed by bifunctional enzyme CysN/CysC: AC801_16820.
Step 3: 3'-Phosphoadenylyl sulfate <=> Sulfite. Reaction R02021.
Step 4: Sulfite <=> Hydrogen sulfide. Reaction R00858 or R00859.

[Pentose phosphate pathway (Pentose phosphate cycle) (module M00004, partly present)]
Step 1: beta-D-Glucose 6-phosphate <=> D-Glucono-1,5-lactone 6-phosphate. Reaction R02736 (AC801_20260), as in step 1 of module M00008. Alternatively: beta-D-Glucose 6-phosphate + NAD+ <=> D-Glucono-1,5-lactone 6-phosphate + NADH + H+ (R10907, EC 1.1.1.363). Catalysed by glucose-6-phosphate 1-dehydrogenase: AC801_20260.
Step 2: D-Glucono-1,5-lactone 6-phosphate <=> 6-Phospho-D-gluconate. Reaction R02035 (AC801_11435), as in step 2 of module M00008.
Step 3: 6-Phospho-D-gluconate <=> D-Ribulose 5-phosphate. Reaction R01528 or R10221.
Step 4: D-Ribulose 5-phosphate <=> D-Xylulose 5-phosphate. Reaction R01529.
Step 5: From the product of step 3: D-Ribulose 5-phosphate <=> D-Ribose 5-phosphate. Reaction R01056 (AC801_00670), as in step 5 of module M00007.
Step 6: D-Ribose 5-phosphate + D-Xylulose 5-phosphate <=> Sedoheptulose 7-phosphate + D-Glyceraldehyde 3-phosphate. Reaction R01641 (AC801_17075), as in step 3 of module M00007.
Step 7: Sedoheptulose 7-phosphate + D-Glyceraldehyde 3-phosphate <=> D-Erythrose 4-phosphate + D-Fructose 6-phosphate. Reaction R08575.
Step 8: D-Erythrose 4-phosphate + D-Xylulose 5-phosphate <=> D-Fructose 6-phosphate + D-Glyceraldehyde 3-phosphate. Reaction R01067 (AC801_17075), as in step 1 of module M00007.
Step 9: D-Fructose 6-phosphate <=> alpha-D-Glucose 6-phosphate. Reaction R13199.
Step 10: alpha-D-Glucose 6-phosphate <=> beta-D-Glucose 6-phosphate (R02739, EC 5.1.3.15). Catalysed by glucose-6-phosphate 1-epimerase: AC801_21475.

[Further reactions]
- Acetyl-CoA <=> Malonyl-CoA. ATP + Acetyl-CoA + HCO3- <=> ADP + Orthophosphate + Malonyl-CoA (R00742, EC 6.4.1.2). Catalysed by acetyl-CoA carboxylase carboxyl transferase subunit alpha: AC801_07175; acetyl-CoA carboxylase carboxyl transferase subunit beta: AC801_13520.
- 3-Hydroxypropionyl-CoA <=> Propenoyl-CoA. 3-Hydroxypropionyl-CoA <=> Propenoyl-CoA + H2O (R03045, EC 4.2.1.17). Catalysed by 3-hydroxyacyl-CoA dehydrogenase / enoyl-CoA hydratase / 3-hydroxybutyryl-CoA epimerase: AC801_06730.
- Succinate <=> Fumarate. Quinone + Succinate <=> Hydroquinone + Fumarate (R02164, EC 1.3.5.1). Catalysed by succinate dehydrogenase flavoprotein subunit: AC801_11400; succinate dehydrogenase iron-sulfur subunit: AC801_11390.
- Fumarate <=> (S)-Malate. (S)-Malate <=> Fumarate + H2O (R01082, EC 4.2.1.2). Catalysed by fumarate hydratase, class II: aspA (AC801_07815).
- Crotonoyl-CoA <=> (S)-3-Hydroxybutanoyl-CoA. (S)-3-Hydroxybutanoyl-CoA <=> Crotonoyl-CoA + H2O (R03026, EC 4.2.1.17). Catalysed by 3-hydroxyacyl-CoA dehydrogenase / enoyl-CoA hydratase / 3-hydroxybutyryl-CoA epimerase: AC801_06730.
- (S)-3-Hydroxybutanoyl-CoA <=> Acetoacetyl-CoA. (S)-3-Hydroxybutanoyl-CoA + NAD+ <=> Acetoacetyl-CoA + NADH + H+ (R01975, EC 1.1.1.35). Catalysed by 3-hydroxyacyl-CoA dehydrogenase / enoyl-CoA hydratase / 3-hydroxybutyryl-CoA epimerase: AC801_06730.
- Acetoacetyl-CoA <=> Acetyl-CoA. 2 Acetyl-CoA <=> CoA + Acetoacetyl-CoA (R00238, EC 2.3.1.16, 2.3.1.9). Catalysed by acetyl-CoA C-acetyltransferase: AC801_06880; acetyl-CoA acyltransferase: AC801_10640.
- 2-Hydroxy-2,4-pentadienoate <=> 4-Hydroxy-2-oxopentanoate. 2-Hydroxy-2,4-pentadienoate + H2O <=> 4-Hydroxy-2-oxopentanoate (R02601, EC 4.2.1.80). Catalysed by 2-keto-4-pentenoate hydratase: AC801_00630.
- Succinate <=> Succinyl-CoA. ATP + Succinate + CoA <=> ADP + Orthophosphate + Succinyl-CoA (R00405, EC 6.2.1.5). Catalysed by succinyl-CoA synthetase alpha subunit: AC801_16110; succinyl-CoA synthetase beta subunit: sucC (AC801_16115).
- Isocitrate <=> cis-Aconitate. Isocitrate <=> cis-Aconitate + H2O (R01900, EC 4.2.1.3). Catalysed by aconitate hydratase A / 2-methylisocitrate dehydratase: acnA (AC801_09965).
- cis-Aconitate <=> Citrate. Citrate <=> cis-Aconitate + H2O (R01325, EC 4.2.1.3). Catalysed by aconitate hydratase A / 2-methylisocitrate dehydratase: acnA.
- Acetoacetyl-CoA <=> (R)-3-Hydroxybutanoyl-CoA. (R)-3-Hydroxybutanoyl-CoA + NADP+ <=> Acetoacetyl-CoA + NADPH + H+ (R01977, EC 1.1.1.36). Catalysed by acetoacetyl-CoA reductase: AC801_12350.
- Oxaloacetate + Acetyl-CoA <=> Citrate. Citrate + CoA <=> Acetyl-CoA + H2O + Oxaloacetate (R00351, EC 2.3.3.1). Catalysed by citrate synthase: gltA (AC801_17150).
- 2-Oxoglutarate <=> L-Glutamate. L-Glutamate + NADP+ + H2O <=> 2-Oxoglutarate + Ammonia + NADPH + H+ (R00248, EC 1.4.1.13). Catalysed by glutamate synthase (NADPH) large chain: gltB (AC801_00195).
- D-Glyceraldehyde 3-phosphate <=> Glycerone phosphate (R01015, EC 5.3.1.1). Catalysed by triosephosphate isomerase (TIM): AC801_13480.
- D-Fructose 1,6-bisphosphate <=> D-Fructose 6-phosphate. D-Fructose 1,6-bisphosphate + H2O <=> D-Fructose 6-phosphate + Orthophosphate (R00762, EC 3.1.3.11). Catalysed by fructose-1,6-bisphosphatase I: AC801_00495.
- 5-Oxopentanoate <=> Glutarate. 5-Oxopentanoate + NAD+ + H2O <=> Glutarate + NADH + H+ (R02401, EC 1.2.1.20). Catalysed by succinate-semialdehyde dehydrogenase / glutarate-semialdehyde dehydrogenase: AC801_12550.
- L-Lysine <=> D-Lysine (R00460, EC 5.1.1.10). Catalysed by amino-acid racemase: AC801_09105.
- Glycine <=> L-Serine. 5,10-Methylenetetrahydrofolate + Glycine + H2O <=> Tetrahydrofolate + L-Serine (R00945, EC 2.1.2.1). Catalysed by glycine hydroxymethyltransferase: glyA (AC801_03860).
- Hydroxypyruvate <=> D-Glycerate. D-Glycerate + NAD+ <=> Hydroxypyruvate + NADH + H+ (R01388, EC 1.1.1.81). Catalysed by glyoxylate/hydroxypyruvate/2-ketogluconate reductase: AC801_13570.
- D-Glycerate <=> 2-Phospho-D-glycerate. D-Glycerate + ATP <=> 2-Phospho-D-glycerate + ADP (R08572, EC 2.7.1.165). Catalysed by glycerate 2-kinase: AC801_22230.
- 2-Phospho-D-glycerate <=> Phosphoenolpyruvate. 2-Phospho-D-glycerate <=> Phosphoenolpyruvate + H2O (R00658, EC 4.2.1.11). Catalysed by enolase 1/2/3: eno (AC801_08685).
- 5-Carboxy-2-pentenoyl-CoA <=> (3S)-3-Hydroxyadipyl-CoA. 5-Carboxy-2-pentenoyl-CoA + H2O <=> (3S)-3-Hydroxyadipyl-CoA (R06942, EC 4.2.1.17). Catalysed by 3-hydroxyacyl-CoA dehydrogenase / enoyl-CoA hydratase / 3-hydroxybutyryl-CoA epimerase: AC801_06730.
- (3S)-3-Hydroxyadipyl-CoA <=> 3-Oxoadipyl-CoA. (3S)-3-Hydroxyadipyl-CoA + NAD+ <=> 3-Oxoadipyl-CoA + NADH + H+ (R06941, EC 1.1.1.35). Catalysed by 3-hydroxyacyl-CoA dehydrogenase / enoyl-CoA hydratase / 3-hydroxybutyryl-CoA epimerase: AC801_06730.
- 3-Oxoadipyl-CoA <=> Succinyl-CoA. Succinyl-CoA + Acetyl-CoA <=> CoA + 3-Oxoadipyl-CoA (R00829, EC 2.3.1.16). Catalysed by acetyl-CoA acyltransferase: AC801_10640.
- 3-Oxopropanoate <=> Acetyl-CoA. 3-Oxopropanoate + CoA + NAD+ <=> Acetyl-CoA + CO2 + NADH + H+ (R00705, EC 1.2.1.18, 1.2.1.27). Catalysed by malonate-semialdehyde dehydrogenase (acetylating) / methylmalonate-semialdehyde dehydrogenase: AC801_06675.
- 3-Oxopropanoate <=> Acetyl-CoA. 3-Oxopropanoate + CoA + NADP+ <=> Acetyl-CoA + CO2 + NADPH + H+ (R00706, EC 1.2.1.18). Catalysed by malonate-semialdehyde dehydrogenase (acetylating) / methylmalonate-semialdehyde dehydrogenase: AC801_06675.
- 2-Methylcitrate <=> 2-Methyl-trans-aconitate. 2-Methylcitrate <=> 2-Methyl-trans-aconitate + H2O (R11263, EC 4.2.1.117). Catalysed by 2-methylcitrate dehydratase (2-methyl-trans-aconitate forming): AC801_05595.
- (Z)-But-2-ene-1,2,3-tricarboxylate <=> (2S,3R)-3-Hydroxybutane-1,2,3-tricarboxylate. (2S,3R)-3-Hydroxybutane-1,2,3-tricarboxylate <=> (Z)-But-2-ene-1,2,3-tricarboxylate + H2O (R04425, EC 4.2.1.99). Catalysed by aconitate hydratase A / 2-methylisocitrate dehydratase: acnA.
- Acetaldehyde <=> Acetate. Acetaldehyde + NAD+ + H2O <=> Acetate + NADH + H+ (R00710, EC 1.2.1.3). Catalysed by aldehyde dehydrogenase (NAD+): AC801_21135.
- Glycolate <=> Glyoxylate. Glycolate + NADP+ <=> Glyoxylate + NADPH + H+ (R00465, EC 1.1.1.79). Catalysed by glyoxylate/hydroxypyruvate/2-ketogluconate reductase: AC801_13570.
- Pyruvate <=> Acetyl-CoA. Pyruvate + CoA + NAD+ <=> Acetyl-CoA + CO2 + NADH + H+ (R00209, EC 1.2.1.104). Catalysed by pyruvate dehydrogenase E1 component: aceE (AC801_02810).
- Succinate semialdehyde <=> Succinate. Succinate semialdehyde + NAD+ + H2O <=> Succinate + NADH + H+ (R00713, EC 1.2.1.16). Catalysed by succinate-semialdehyde dehydrogenase / glutarate-semialdehyde dehydrogenase: AC801_12550.
- Succinate semialdehyde <=> Succinate. Succinate semialdehyde + NADP+ + H2O <=> Succinate + NADPH + H+ (R00714, EC 1.2.1.16, 1.2.1.79). Catalysed by succinate-semialdehyde dehydrogenase / glutarate-semialdehyde dehydrogenase: AC801_12550.
- L-Glutamate <=> L-Glutamine. 2 L-Glutamate + NADP+ <=> L-Glutamine + 2-Oxoglutarate + NADPH + H+ (R00114, EC 1.4.1.13). Catalysed by glutamate synthase (NADPH) large chain: gltB.
- 2-Oxoglutarate <=> Succinyl-CoA. 2-Oxoglutarate + CoA + NAD+ <=> Succinyl-CoA + CO2 + NADH + H+ (R08549, EC 1.2.1.105). Catalysed by 2-oxoglutarate dehydrogenase E1 component: sucA (AC801_07780); 2-oxoglutarate dehydrogenase E2 component (dihydrolipoamide succinyltransferase): AC801_07775.
- 5-Aminolevulinate <=> Porphobilinogen. 2 5-Aminolevulinate <=> Porphobilinogen + 2 H2O (R00036, EC 4.2.1.24). Catalysed by porphobilinogen synthase: AC801_20050.
- Hydroxymethylbilane <=> Uroporphyrinogen III. Hydroxymethylbilane <=> Uroporphyrinogen III + H2O (R03165, EC 4.2.1.75). Catalysed by uroporphyrinogen-III synthase: AC801_00890.
- D-Ribose 5-phosphate <=> 5-Phospho-alpha-D-ribose 1-diphosphate. ATP + D-Ribose 5-phosphate <=> AMP + 5-Phospho-alpha-D-ribose 1-diphosphate (R01049, EC 2.7.6.1). Catalysed by ribose-phosphate pyrophosphokinase: AC801_04775.
- L-Serine <=> 5,10-Methylenetetrahydromethanopterin. L-Serine + 5,6,7,8-Tetrahydromethanopterin <=> 5,10-Methylenetetrahydromethanopterin + Glycine + H2O (R09099, EC 2.1.2.1). Catalysed by glycine hydroxymethyltransferase: glyA.
- 2-Phospho-D-glycerate <=> 3-Phospho-D-glycerate (R01518, EC 5.4.2.11). Catalysed by 2,3-bisphosphoglycerate-dependent phosphoglycerate mutase: gpmA (AC801_14330).
- Homogentisate <=> 4-Maleylacetoacetate. Homogentisate + Oxygen <=> 4-Maleylacetoacetate (R02519, EC 1.13.11.5). Catalysed by homogentisate 1,2-dioxygenase: AC801_02195.
- 4-Maleylacetoacetate <=> 4-Fumarylacetoacetate (R03181, EC 5.2.1.2). Catalysed by maleylacetoacetate isomerase: AC801_18125.
- S-Formylglutathione <=> Formate. S-Formylglutathione + H2O <=> Formate + Glutathione (R00527, EC 3.1.2.12). Catalysed by S-formylglutathione hydrolase: AC801_17775.
- D-Gluconic acid <=> 6-Phospho-D-gluconate. ATP + D-Gluconic acid <=> ADP + 6-Phospho-D-gluconate (R01737, EC 2.7.1.12). Catalysed by gluconokinase: AC801_20915.
- D-Gluconic acid <=> 2-Keto-D-gluconic acid. D-Gluconic acid + NADP+ <=> 2-Keto-D-gluconic acid + NADPH + H+ (R01739, EC 1.1.1.215). Catalysed by glyoxylate/hydroxypyruvate/2-ketogluconate reductase: AC801_13570.
- 3-Hydroxypimeloyl-CoA <=> 3-Oxopimeloyl-CoA. 3-Hydroxypimeloyl-CoA + NAD+ <=> 3-Oxopimeloyl-CoA + NADH + H+ (R05305, EC 1.1.1.35). Catalysed by 3-hydroxyacyl-CoA dehydrogenase / enoyl-CoA hydratase / 3-hydroxybutyryl-CoA epimerase: AC801_06730.
- 3-Oxopimeloyl-CoA <=> Glutaryl-CoA. 3-Oxopimeloyl-CoA + CoA <=> Glutaryl-CoA + Acetyl-CoA (R05586, EC 2.3.1.16). Catalysed by acetyl-CoA acyltransferase: AC801_10640.
- Xanthine <=> Urate. Xanthine + NAD+ + H2O <=> Urate + NADH + H+ (R02103, EC 1.17.1.4). Catalysed by xanthine dehydrogenase YagR molybdenum-binding subunit: AC801_05820.
- Ammonia <=> L-Glutamine. ATP + L-Glutamate + Ammonia <=> ADP + Orthophosphate + L-Glutamine (R00253, EC 6.3.1.2). Catalysed by glutamine synthetase: glnA (AC801_00830), AC801_12605.
- O-Succinyl-L-homoserine + Hydrogen sulfide <=> L-Homocysteine + Succinate (R01288, EC 2.5.1.48). Catalysed by cystathionine gamma-synthase: AC801_15190.
- D-Glucose 1-phosphate <=> UDP-glucose. UTP + D-Glucose 1-phosphate <=> Diphosphate + UDP-glucose (R00289, EC 2.7.7.9). Catalysed by UTP--glucose-1-phosphate uridylyltransferase: AC801_11790.
- UDP-glucose <=> UDP-glucuronate. UDP-glucose + H2O + 2 NAD+ <=> UDP-glucuronate + 2 NADH + 2 H+ (R00286, EC 1.1.1.22). Catalysed by UDPglucose 6-dehydrogenase: AC801_17960.
- Ethanol <=> Acetaldehyde. Ethanol + NAD+ <=> Acetaldehyde + NADH + H+ (R00754, EC 1.1.1.1). Catalysed by alcohol dehydrogenase: AC801_14095.
- D-Glucose 1-phosphate <=> alpha-D-Glucose. D-Glucose 1-phosphate + H2O <=> alpha-D-Glucose + Orthophosphate (R00947, EC 3.1.3.10). Catalysed by glucose-1-phosphatase: AC801_17350.
- D-Glucono-1,5-lactone <=> D-Gluconic acid. D-Glucono-1,5-lactone + H2O <=> D-Gluconic acid (R01519, EC 3.1.1.17). Catalysed by gluconolactonase: AC801_02645, AC801_21175.
- beta-D-Glucose <=> beta-D-Glucose 6-phosphate. ATP + beta-D-Glucose <=> ADP + beta-D-Glucose 6-phosphate (R01600, EC 2.7.1.2). Catalysed by glucokinase: AC801_11430, AC801_15355, AC801_15580.
- alpha-D-Glucose <=> alpha-D-Glucose 6-phosphate. ATP + alpha-D-Glucose <=> ADP + alpha-D-Glucose 6-phosphate (R01786, EC 2.7.1.2). Catalysed by glucokinase: AC801_11430, AC801_15355, AC801_15580.
- D-Glucose 1-phosphate <=> alpha-D-Glucose 6-phosphate (R00959, EC 5.4.2.2). Catalysed by phosphomannomutase / phosphoglucomutase: AC801_17950, AC801_19525.
- L-Homoserine <=> O-Phospho-L-homoserine. ATP + L-Homoserine <=> ADP + O-Phospho-L-homoserine (R01771, EC 2.7.1.39). Catalysed by homoserine kinase: AC801_09670.
- L-Homoserine <=> O-Succinyl-L-homoserine. Succinyl-CoA + L-Homoserine <=> CoA + O-Succinyl-L-homoserine (R01777, EC 2.3.1.46). Catalysed by homoserine O-acetyltransferase/O-succinyltransferase: AC801_11995, AC801_15195.
- Pectate <=> Digalacturonate. Pectate + H2O <=> Digalacturonate + Pectate (R02360, EC 3.2.1.15). Catalysed by polygalacturonase: AC801_03325.
- Pectate <=> 4-(4-Deoxy-alpha-D-gluc-4-enuronosyl)-D-galacturonate. Pectate <=> 4-(4-Deoxy-alpha-D-gluc-4-enuronosyl)-D-galacturonate + Pectate (R02361, EC 4.2.2.2). Catalysed by pectate lyase: AC801_14975.
- epsilon-Caprolactone <=> 6-Hydroxyhexanoic acid. epsilon-Caprolactone + H2O <=> 6-Hydroxyhexanoic acid (R03751, EC 3.1.1.17). Catalysed by gluconolactonase: AC801_02645, AC801_21175.
- LL-2,6-Diaminoheptanedioate <=> meso-2,6-Diaminoheptanedioate (R02735, EC 5.1.1.7). Catalysed by diaminopimelate epimerase: AC801_03150.
- L-Fuculose 1-phosphate <=> (S)-Lactaldehyde + Glycerone phosphate. L-Fuculose 1-phosphate <=> Glycerone phosphate + (S)-Lactaldehyde (R02262, EC 4.1.2.17). Catalysed by L-fuculose-phosphate aldolase: AC801_21155.
- 2-Carboxy-2,5-dihydro-5-oxofuran-2-acetate <=> 3-Carboxy-cis,cis-muconate (R03307, EC 5.5.1.2). Catalysed by 3-carboxy-cis,cis-muconate cycloisomerase: AC801_01735.
- 2-Carboxy-2,5-dihydro-5-oxofuran-2-acetate <=> 2-Oxo-2,3-dihydrofuran-5-acetate. 2-Carboxy-2,5-dihydro-5-oxofuran-2-acetate <=> 2-Oxo-2,3-dihydrofuran-5-acetate + CO2 (R03470, EC 4.1.1.44). Catalysed by 4-carboxymuconolactone decarboxylase: AC801_01745.
- D-Allose 6-phosphate <=> D-Allulose 6-phosphate (R09030, EC 5.3.1.6). Catalysed by ribose 5-phosphate isomerase B: AC801_00670.
- 3-Hydroxy-3-(4-methylpent-3-en-1-yl)glutaryl-CoA <=> 7-Methyl-3-oxo-6-octenoyl-CoA. 3-Hydroxy-3-(4-methylpent-3-en-1-yl)glutaryl-CoA <=> 7-Methyl-3-oxo-6-octenoyl-CoA + Acetate (R08090, EC 4.1.3.4). Catalysed by hydroxymethylglutaryl-CoA lyase: AC801_09835.
- 7-Methyl-3-oxo-6-octenoyl-CoA <=> 5-Methylhex-4-enoyl-CoA + Acetyl-CoA. 7-Methyl-3-oxo-6-octenoyl-CoA + CoA <=> 5-Methylhex-4-enoyl-CoA + Acetyl-CoA (R08091, EC 2.3.1.16). Catalysed by acetyl-CoA acyltransferase: AC801_10640.
- (2E)-5-Methylhexa-2,4-dienoyl-CoA <=> 3-Hydroxy-5-methylhex-4-enoyl-CoA. (2E)-5-Methylhexa-2,4-dienoyl-CoA + H2O <=> 3-Hydroxy-5-methylhex-4-enoyl-CoA (R08093, EC 4.2.1.17). Catalysed by 3-hydroxyacyl-CoA dehydrogenase / enoyl-CoA hydratase / 3-hydroxybutyryl-CoA epimerase: AC801_06730.
- 3-Hydroxy-5-methylhex-4-enoyl-CoA <=> 5-Methyl-3-oxo-4-hexenoyl-CoA. 3-Hydroxy-5-methylhex-4-enoyl-CoA + NAD+ <=> 5-Methyl-3-oxo-4-hexenoyl-CoA + NADH + H+ (R08094, EC 1.1.1.35). Catalysed by 3-hydroxyacyl-CoA dehydrogenase / enoyl-CoA hydratase / 3-hydroxybutyryl-CoA epimerase: AC801_06730.
- 5-Methyl-3-oxo-4-hexenoyl-CoA <=> 3-Methylcrotonyl-CoA. 5-Methyl-3-oxo-4-hexenoyl-CoA + CoA <=> 3-Methylcrotonyl-CoA + Acetyl-CoA (R08095, EC 2.3.1.16). Catalysed by acetyl-CoA acyltransferase: AC801_10640.
- N-Succinyl-LL-2,6-diaminoheptanedioate <=> N-Succinyl-2-L-amino-6-oxoheptanedioate. N-Succinyl-LL-2,6-diaminoheptanedioate + 2-Oxoglutarate <=> N-Succinyl-2-L-amino-6-oxoheptanedioate + L-Glutamate (R04475, EC 2.6.1.17). Catalysed by acetylornithine/N-succinyldiaminopimelate aminotransferase: AC801_17355.
- Chloroacetaldehyde <=> Chloroacetic acid. Chloroacetaldehyde + NAD+ + H2O <=> Chloroacetic acid + NADH + H+ (R05286, EC 1.2.1.3). Catalysed by aldehyde dehydrogenase (NAD+): AC801_21135.
- trans-3-Chloro-2-propene-1-ol <=> trans-3-Chloroallyl aldehyde. trans-3-Chloro-2-propene-1-ol + NAD+ <=> trans-3-Chloroallyl aldehyde + NADH + H+ (R05233, EC 1.1.1.1). Catalysed by alcohol dehydrogenase: AC801_14095.
- trans-3-Chloroallyl aldehyde <=> trans-3-Chloroacrylic acid. trans-3-Chloroallyl aldehyde + H2O <=> trans-3-Chloroacrylic acid + 2 H+ (R05237, EC 1.2.1.3). Catalysed by aldehyde dehydrogenase (NAD+): AC801_21135.
- cis-3-Chloro-2-propene-1-ol <=> cis-3-Chloroallyl aldehyde. cis-3-Chloro-2-propene-1-ol + NAD+ <=> cis-3-Chloroallyl aldehyde + NADH + H+ (R05234, EC 1.1.1.1). Catalysed by alcohol dehydrogenase: AC801_14095.
- cis-3-Chloroallyl aldehyde <=> cis-3-Chloroacrylic acid. cis-3-Chloroallyl aldehyde + H2O <=> cis-3-Chloroacrylic acid + 2 H+ (R05238, EC 1.2.1.3). Catalysed by aldehyde dehydrogenase (NAD+): AC801_21135.
- Benzoylacetyl-CoA <=> Benzoyl-CoA. Benzoylacetyl-CoA + CoA <=> Benzoyl-CoA + Acetyl-CoA (R05506, EC 2.3.1.16). Catalysed by acetyl-CoA acyltransferase: AC801_10640.
- 1-Hydroxymethylnaphthalene <=> 1-Naphthaldehyde. 1-Hydroxymethylnaphthalene + NAD+ <=> 1-Naphthaldehyde + NADH + H+ (R06917, EC 1.1.1.1). Catalysed by alcohol dehydrogenase: AC801_14095.
- (2-Naphthyl)methanol <=> 2-Naphthaldehyde. (2-Naphthyl)methanol + NAD+ <=> 2-Naphthaldehyde + NADH + H+ (R06927, EC 1.1.1.1). Catalysed by alcohol dehydrogenase: AC801_14095.
- 3,24-Dioxocholest-4-en-26-oyl-CoA <=> 3-Oxochol-4-en-24-oyl-CoA. 3,24-Dioxocholest-4-en-26-oyl-CoA + CoA <=> 3-Oxochol-4-en-24-oyl-CoA + Propanoyl-CoA (R13467, EC 2.3.1.16). Catalysed by acetyl-CoA acyltransferase: AC801_10640.
- 3,22-Dioxochol-4-en-24-oyl-CoA <=> 3-Oxopregnene-20-carboxyl-CoA. 3,22-Dioxochol-4-en-24-oyl-CoA + CoA <=> 3-Oxopregnene-20-carboxyl-CoA + Acetyl-CoA (R13471, EC 2.3.1.16). Catalysed by acetyl-CoA acyltransferase: AC801_10640.
- 3-[(3aS,4S,5R,7aS)-5-Hydroxy-7a-methyl-1-oxooctahydro-1H-inden-4-yl]-3-oxopropanoyl-CoA <=> (3aS,4S,5R,7aS)-5-Hydroxy-7a-methyl-1-oxooctahydro-1H-indene-4-carboxyl-CoA + Acetyl-CoA. 3-[(3aS,4S,5R,7aS)-5-Hydroxy-7a-methyl-1-oxooctahydro-1H-inden-4-yl]-3-oxopropanoyl-CoA + CoA <=> (3aS,4S,5R,7aS)-5-Hydroxy-7a-methyl-1-oxooctahydro-1H-indene-4-carboxyl-CoA + Acetyl-CoA (R13479, EC 2.3.1.16). Catalysed by acetyl-CoA acyltransferase: AC801_10640.
- 9-Carboxy-6-methyl-3,7-dioxononanoyl-CoA <=> 7-Carboxy-4-methyl-5-oxoheptanoyl-CoA. 9-Carboxy-6-methyl-3,7-dioxononanoyl-CoA + CoA <=> 7-Carboxy-4-methyl-5-oxoheptanoyl-CoA + Acetyl-CoA (R13483, EC 2.3.1.16). Catalysed by acetyl-CoA acyltransferase: AC801_10640.

[Other genes on the map]
- prpB (AC801_05585): methylisocitrate lyase [K03417; EC 4.1.3.30]

[Modules complete in this genome]
- Pentose phosphate pathway, non-oxidative phase, fructose-6P => ribose-5P (M00007)
- Entner-Doudoroff pathway, glucose-6P => glyceraldehyde-3P + pyruvate (M00008)
- Assimilatory sulfate reduction, sulfate => H2S (M00176)
- Methylcitrate cycle (M00982)
